860.19 (emmamglass/Bacterial_Pathogens_GENRE_Database): Aminoacyl-tRNA biosynthesis
Organism: Fusobacterium periodonticum
20 reactions and 32 genes.
The model file names no subsystems; reactions are grouped by the subsystem or pathway that their identifiers have in BiGG, VMH, KEGG or MetaCyc, so a group may be only a fragment of its pathway.
Gene identifiers with a prefix, such as fpei:C4N17_07505, appear to be sequence matches in KEGG and can belong to other species.

reaction | equation | compartment | EC | gene rule | PMID
Isoleucyl-tRNA synthetase | ATP + L-Isoleucine + tRNA(Ile) <-> PPi + AMP + H+ + L-Isoleucyl-tRNA(Ile) | cytosol | 6.1.1.5 | fpei:C4N17_07505 or gxl:H845_2502 | -
L-Tyrosine:tRNA(Tyr) ligase (AMP-forming) | L-Tyrosine + tRNA(Tyr) + ATP <-> L-Tyrosyl-tRNA(Tyr) + PPi + AMP + H+ | cytosol | 6.1.1.1 | fpei:C4N17_09650 or mbc:MYB_02065 | -
Glycine:tRNA(Gly) ligase (AMP-forming) | Glycine + tRNA(Gly) + ATP <-> Glycyl-tRNA(Gly) + PPi + AMP + H+ | cytosol | 6.1.1.14 | fpei:C4N17_07490 or fpei:C4N17_07495 | -
L-Lysine:tRNALys ligase (AMP-forming) | L-Lysine + tRNA(Lys) + ATP <-> L-Lysyl-tRNA + PPi + AMP | cytosol | 6.1.1.6 | fpei:C4N17_07810 or ahk:NCTC10172_01115 | -
L-Serine:tRNA(Ser) ligase (AMP-forming) | tRNA(Ser) + ATP + L-Serine <-> L-Seryl-tRNA(Ser) + PPi + AMP + 2 H+ | cytosol | 6.1.1.11 | fpei:C4N17_10710 | -
L-Threonine:tRNA(Thr) ligase (AMP-forming) | tRNA(Thr) + ATP + L-Threonine <-> L-Threonyl-tRNA(Thr) + PPi + AMP + 2 H+ | cytosol | 6.1.1.3 | fpei:C4N17_04255 | -
L-Tryptophan -tRNA(Trp) ligase (AMP-forming) | L-Tryptophan + tRNA(Trp) + ATP <-> L-Tryptophanyl-tRNA(Trp) + PPi + AMP + H+ | cytosol | 6.1.1.2 | fpei:C4N17_02235 | -
L-Phenylalanine:tRNA(Ala) ligase (AMP-forming) | L-Phenylalanine + tRNA(Phe) + ATP <-> L-Phenylalanyl-tRNA(Phe) + PPi + AMP + H+ | cytosol | 6.1.1.20 | fpei:C4N17_10980 or fpei:C4N17_10985 | -
L-Proline:tRNA(Pro) ligase (AMP-forming) | tRNA(Pro) + ATP + L-Proline <-> L-Prolyl-tRNA(Pro) + PPi + AMP + 2 H+ | cytosol | 6.1.1.15 | arh:AHiyo8_14170 or lfb:C1X05_10260 or fpei:C4N17_08030 | -
L-Leucine:tRNA(Leu) ligase (AMP-forming) | L-Leucine + tRNA(Leu) + ATP <-> L-Leucyl-tRNA + PPi + AMP + H+ | cytosol | 6.1.1.4 | fpei:C4N17_00265 | -
L-Methionine:tRNAMet ligase (AMP-forming) | tRNA(Met) + ATP + L-Methionine <-> L-Methionyl-tRNA + PPi + AMP + H+ | cytosol | 6.1.1.10 | fpei:C4N17_03720 | -
L-Cysteine:tRNA(Cys) ligase (AMP-forming) | tRNA(Cys) + ATP + L-Cysteine <-> L-Cysteinyl-tRNA(Cys) + PPi + AMP + H+ | cytosol | 6.1.1.16 | fpei:C4N17_09135 or fpei:C4N17_00250 | -
Aspartyl-tRNA synthetase | tRNA(Asp) + ATP + L-Aspartate <-> L-Aspartyl-tRNA(Asp) + PPi + AMP + H+ | cytosol | 6.1.1.12, 6.1.1.23 | fpei:C4N17_05745 | -
Alanine---Trna Ligase | tRNA(Ala) + ATP + L-Alanine <-> L-Alanyl-tRNA + PPi + AMP + H+ | cytosol | 6.1.1.7 | fpei:C4N17_00600 or fpei:C4N17_01635 | -
Asparaginyl-Trna Synthetase, Miotchondrial | tRNA(Asn) + ATP + L-Asparagine <-> PPi + AMP + H+ + Asn-tRNA(Asn) | cytosol | 6.1.1.22 | fpei:C4N17_09945 | -
Asp-tRNA(Asn):L-glutamine amido-ligase (ADP-forming) | Asn-tRNA(Asn) + ADP + Phosphate + L-Glutamate + 2 H+ <-> Asp-tRNA(Asn) + H2O + ATP + L-Glutamine | cytosol | 6.3.5.6 | wba:UR17_C0001G0813 or fpei:C4N17_04195 or ere:EUBREC_1168 or fpei:C4N17_04200 or fpei:C4N17_04205 | -
Glu-Trna(Gln):L-Glutamine Amido-Ligase(Adp-Forming) | Glu-tRNA(Gln) + H2O + ATP + L-Glutamine <-> Gln-tRNA(Gln) + ADP + Phosphate + L-Glutamate + H+ | cytosol | 6.3.5.7 | wba:UR17_C0001G0813 or fpei:C4N17_04195 or ere:EUBREC_1168 or fpei:C4N17_04200 or fpei:C4N17_04205 | -
L-Valine:tRNAVal ligase (AMP-forming) | tRNA(Val) + ATP + L-Valine <-> L-Valyl-tRNA(Val) + PPi + AMP + H+ | cytosol | 6.1.1.9 | fpei:C4N17_02085 | -
Histidyl-tRNA synthetase | L-Histidine + tRNA(His) + ATP <-> L-Histidyl-tRNA(His) + PPi + AMP + H+ | cytosol | 6.1.1.21 | fpei:C4N17_05740 | -
Arginyl-tRNA synthetase | tRNA(Arg) + ATP + L-Arginine <-> L-Arginyl-tRNA + PPi + AMP + H+ | cytosol | 6.1.1.19 | fpei:C4N17_12225 | -